# Biosynthesis of secondary metabolites - Metarhizium robertsii (part 1 of 3)
KEGG pathway maj01110
Organism: Metarhizium robertsii (Eukaryotes > Fungi > Ascomycetes > Sordariomycetes)
The steps and any description are KEGG's general ones. This genome's genes are matched to them by orthology.
Class: Pathway map

[Ergocalciferol biosynthesis, FPP => ergosterol/ergocalciferol (module M00102, complete in this genome)]
1. trans,trans-Farnesyl diphosphate <=> Presqualene diphosphate. 2 trans,trans-Farnesyl diphosphate <=> Diphosphate + Presqualene diphosphate (R00702, EC 2.5.1.21). Catalysed by farnesyl-diphosphate farnesyltransferase: MAA_06577, MAA_10247.
2. Presqualene diphosphate <=> Squalene. Presqualene diphosphate + NADPH + H+ <=> Diphosphate + Squalene + NADP+ (R02872, EC 2.5.1.21). Catalysed by farnesyl-diphosphate farnesyltransferase: MAA_06577, MAA_10247.
3. Squalene <=> (S)-2,3-Epoxysqualene. Squalene + Oxygen + [Reduced NADPH---hemoprotein reductase] <=> (S)-2,3-Epoxysqualene + [Oxidized NADPH---hemoprotein reductase] + H2O (R02874, EC 1.14.14.17). Catalysed by squalene monooxygenase: MAA_06325.
4. (S)-2,3-Epoxysqualene <=> Lanosterol (R03199, EC 5.4.99.7). Catalysed by lanosterol synthase: MAA_01453.
5. Lanosterol <=> 4,4-Dimethyl-5alpha-cholesta-8,14,24-trien-3beta-ol. Lanosterol + 3 [Reduced NADPH---hemoprotein reductase] + 3 Oxygen <=> 4,4-Dimethyl-5alpha-cholesta-8,14,24-trien-3beta-ol + Formate + 3 [Oxidized NADPH---hemoprotein reductase] + 4 H2O (R05640, EC 1.14.14.154). Catalysed by sterol 14alpha-demethylase: MAA_01342, MAA_04049.
6. 4,4-Dimethyl-5alpha-cholesta-8,14,24-trien-3beta-ol <=> 14-Demethyllanosterol. 14-Demethyllanosterol + NADP+ <=> 4,4-Dimethyl-5alpha-cholesta-8,14,24-trien-3beta-ol + NADPH + H+ (R05639, EC 1.3.1.70). Catalysed by Delta14-sterol reductase: MAA_00310, MAA_06099.
7. 14-Demethyllanosterol <=> 4alpha-Methylzymosterol-4-carboxylate. 14-Demethyllanosterol + 6 Ferrocytochrome b5 + 3 Oxygen + 6 H+ <=> 4alpha-Methylzymosterol-4-carboxylate + 6 Ferricytochrome b5 + 4 H2O (R07509, EC 1.14.18.9). Catalysed by methylsterol monooxygenase: MAA_05070.
8. 4alpha-Methylzymosterol-4-carboxylate <=> 3-Keto-4-methylzymosterol. 4alpha-Methylzymosterol-4-carboxylate + NADP+ <=> 3-Keto-4-methylzymosterol + NADPH + H+ + CO2 (R07494, EC 1.1.1.170). Catalysed by sterol-4alpha-carboxylate 3-dehydrogenase (decarboxylating): MAA_01307, MAA_07206.
9. 3-Keto-4-methylzymosterol <=> 4alpha-Methylzymosterol. 3-Keto-4-methylzymosterol + NADPH + H+ <=> 4alpha-Methylzymosterol + NADP+ (R07495, EC 1.1.1.270). Catalysed by 3-keto steroid reductase: MAA_02120.
10. 4alpha-Methylzymosterol <=> 4alpha-Carboxy-5alpha-cholesta-8,24-dien-3beta-ol. 4alpha-Methylzymosterol + 6 Ferrocytochrome b5 + 3 Oxygen + 6 H+ <=> 4alpha-Carboxy-5alpha-cholesta-8,24-dien-3beta-ol + 6 Ferricytochrome b5 + 4 H2O (R12403, EC 1.14.18.9). Catalysed by methylsterol monooxygenase: MAA_05070.
11. 4alpha-Carboxy-5alpha-cholesta-8,24-dien-3beta-ol <=> Zymosterone. 4alpha-Carboxy-5alpha-cholesta-8,24-dien-3beta-ol + NADP+ <=> Zymosterone + NADPH + H+ + CO2 (R12404, EC 1.1.1.170). Catalysed by sterol-4alpha-carboxylate 3-dehydrogenase (decarboxylating): MAA_01307, MAA_07206.
12. Zymosterone <=> Zymosterol. Zymosterone + NADPH + H+ <=> Zymosterol + NADP+ (R12405, EC 1.1.1.270). Catalysed by 3-keto steroid reductase: MAA_02120.
13. Zymosterol <=> Fecosterol. S-Adenosyl-L-methionine + Zymosterol <=> S-Adenosyl-L-homocysteine + Fecosterol (R04427, EC 2.1.1.41). Catalysed by sterol 24-C-methyltransferase: MAA_02798, MAA_10087.
14. Fecosterol <=> Episterol (R07497). Catalysed by C-8 sterol isomerase: MAA_09416.
15. Episterol <=> 5-Dehydroepisterol. Episterol + 2 Ferrocytochrome b5 + Oxygen + 2 H+ <=> 5-Dehydroepisterol + 2 Ferricytochrome b5 + 2 H2O (R07491, EC 1.14.19.20). Catalysed by Delta7-sterol 5-desaturase: MAA_00604, MAA_02529.
16. 5-Dehydroepisterol <=> Ergosta-5,7,22,24(28)-tetraen-3beta-ol. 5-Dehydroepisterol + NADPH + H+ + Oxygen <=> Ergosta-5,7,22,24(28)-tetraen-3beta-ol + NADP+ + 2 H2O (R07506, EC 1.14.19.41). Catalysed by sterol 22-desaturase: MAA_01109.
17. Ergosta-5,7,22,24(28)-tetraen-3beta-ol <=> Ergosterol. Ergosterol + NADP+ <=> Ergosta-5,7,22,24(28)-tetraen-3beta-ol + NADPH + H+ (R05641, EC 1.3.1.71). Catalysed by Delta24(24(1))-sterol reductase: MAA_05585, MAA_06762.
18. Ergosterol => Vitamin D2. Ergosterol + hn <=> Vitamin D2 (R03677). Non-enzymatic.

[Valine/isoleucine biosynthesis, pyruvate => valine / 2-oxobutanoate => isoleucine (module M00019, complete in this genome)]
1. Pyruvate <=> (S)-2-Acetolactate. (S)-2-Acetolactate + CO2 <=> 2 Pyruvate (R00226, EC 2.2.1.6). Catalysed by acetolactate synthase I/II/III large subunit: MAA_00302, MAA_04873; acetolactate synthase I/III small subunit: MAA_07650.
2. (S)-2-Acetolactate <=> 3-Hydroxy-3-methyl-2-oxobutanoic acid (R05071, EC 1.1.1.86). Catalysed by ketol-acid reductoisomerase: MAA_03009.
3. 3-Hydroxy-3-methyl-2-oxobutanoic acid <=> (R)-2,3-Dihydroxy-3-methylbutanoate. (R)-2,3-Dihydroxy-3-methylbutanoate + NADP+ <=> 3-Hydroxy-3-methyl-2-oxobutanoic acid + NADPH + H+ (R04440, EC 1.1.1.86). Catalysed by ketol-acid reductoisomerase: MAA_03009.
Alternative to steps 2-3: (S)-2-Acetolactate => (R)-2,3-Dihydroxy-3-methylbutanoate. (R)-2,3-Dihydroxy-3-methylbutanoate + NADP+ <=> (S)-2-Acetolactate + NADPH + H+ (R04439, EC 1.1.1.86). Catalysed by ketol-acid reductoisomerase: MAA_03009.
4. (R)-2,3-Dihydroxy-3-methylbutanoate <=> 3-Methyl-2-oxobutanoic acid. (R)-2,3-Dihydroxy-3-methylbutanoate <=> 3-Methyl-2-oxobutanoic acid + H2O (R04441, EC 4.2.1.9). Catalysed by dihydroxy-acid dehydratase: MAA_02431, MAA_04754.
5. 3-Methyl-2-oxobutanoic acid <=> L-Valine. L-Valine + 2-Oxoglutarate <=> 3-Methyl-2-oxobutanoic acid + L-Glutamate (R01214, EC 2.6.1.42). Catalysed by branched-chain amino acid aminotransferase: MAA_01645, MAA_02100, MAA_07934, MAA_08066, MAA_10039.
6. New starting compound: 2-Oxobutanoate <=> (S)-2-Aceto-2-hydroxybutanoate. Pyruvate + 2-Oxobutanoate <=> (S)-2-Aceto-2-hydroxybutanoate + CO2 (R08648, EC 2.2.1.6). Catalysed by acetolactate synthase I/II/III large subunit: MAA_00302, MAA_04873; acetolactate synthase I/III small subunit: MAA_07650.
7. (S)-2-Aceto-2-hydroxybutanoate <=> (R)-3-Hydroxy-3-methyl-2-oxopentanoate (R05069, EC 1.1.1.86). Catalysed by ketol-acid reductoisomerase: MAA_03009.
8. (R)-3-Hydroxy-3-methyl-2-oxopentanoate <=> (R)-2,3-Dihydroxy-3-methylpentanoate. (R)-2,3-Dihydroxy-3-methylpentanoate + NADP+ <=> (R)-3-Hydroxy-3-methyl-2-oxopentanoate + NADPH + H+ (R05068, EC 1.1.1.86). Catalysed by ketol-acid reductoisomerase: MAA_03009.
9. (R)-2,3-Dihydroxy-3-methylpentanoate <=> (S)-3-Methyl-2-oxopentanoic acid. (R)-2,3-Dihydroxy-3-methylpentanoate <=> (S)-3-Methyl-2-oxopentanoic acid + H2O (R05070, EC 4.2.1.9). Catalysed by dihydroxy-acid dehydratase: MAA_02431, MAA_04754.
10. (S)-3-Methyl-2-oxopentanoic acid <=> L-Isoleucine. L-Isoleucine + 2-Oxoglutarate <=> (S)-3-Methyl-2-oxopentanoic acid + L-Glutamate (R02199, EC 2.6.1.42). Catalysed by branched-chain amino acid aminotransferase: MAA_01645, MAA_02100, MAA_07934, MAA_08066, MAA_10039.

[Histidine biosynthesis, PRPP => histidine (module M00026, complete in this genome)]
1. 5-Phospho-alpha-D-ribose 1-diphosphate <=> 1-(5-Phospho-D-ribosyl)-ATP. 1-(5-Phospho-D-ribosyl)-ATP + Diphosphate <=> ATP + 5-Phospho-alpha-D-ribose 1-diphosphate (R01071, EC 2.4.2.17). Catalysed by ATP phosphoribosyltransferase: MAA_00245.
2. 1-(5-Phospho-D-ribosyl)-ATP <=> Phosphoribosyl-AMP. 1-(5-Phospho-D-ribosyl)-ATP + H2O <=> Phosphoribosyl-AMP + Diphosphate (R04035, EC 3.6.1.31). Catalysed by phosphoribosyl-ATP pyrophosphohydrolase / phosphoribosyl-AMP cyclohydrolase / histidinol dehydrogenase: MAA_00713.
3. Phosphoribosyl-AMP <=> 5-(5-Phospho-D-ribosylaminoformimino)-1-(5-phosphoribosyl)-imidazole-4-carboxamide. Phosphoribosyl-AMP + H2O <=> 5-(5-Phospho-D-ribosylaminoformimino)-1-(5-phosphoribosyl)-imidazole-4-carboxamide (R04037, EC 3.5.4.19). Catalysed by phosphoribosyl-ATP pyrophosphohydrolase / phosphoribosyl-AMP cyclohydrolase / histidinol dehydrogenase: MAA_00713.
4. 5-(5-Phospho-D-ribosylaminoformimino)-1-(5-phosphoribosyl)-imidazole-4-carboxamide <=> N-(5'-Phospho-D-1'-ribulosylformimino)-5-amino-1-(5''-phospho-D-ribosyl)-4-imidazolecarboxamide (R04640, EC 5.3.1.16). Catalysed by phosphoribosylformimino-5-aminoimidazole carboxamide ribotide isomerase: MAA_05932.
5. N-(5'-Phospho-D-1'-ribulosylformimino)-5-amino-1-(5''-phospho-D-ribosyl)-4-imidazolecarboxamide <=> D-erythro-1-(Imidazol-4-yl)glycerol 3-phosphate. N-(5'-Phospho-D-1'-ribulosylformimino)-5-amino-1-(5''-phospho-D-ribosyl)-4-imidazolecarboxamide + L-Glutamine <=> D-erythro-1-(Imidazol-4-yl)glycerol 3-phosphate + 1-(5'-Phosphoribosyl)-5-amino-4-imidazolecarboxamide + L-Glutamate (R04558, EC 4.3.2.10). Catalysed by imidazole glycerol-phosphate synthase: MAA_03044.
6. D-erythro-1-(Imidazol-4-yl)glycerol 3-phosphate <=> 3-(Imidazol-4-yl)-2-oxopropyl phosphate. D-erythro-1-(Imidazol-4-yl)glycerol 3-phosphate <=> 3-(Imidazol-4-yl)-2-oxopropyl phosphate + H2O (R03457, EC 4.2.1.19). Catalysed by imidazoleglycerol-phosphate dehydratase: MAA_01548.
7. 3-(Imidazol-4-yl)-2-oxopropyl phosphate <=> L-Histidinol phosphate. L-Histidinol phosphate + 2-Oxoglutarate <=> 3-(Imidazol-4-yl)-2-oxopropyl phosphate + L-Glutamate (R03243, EC 2.6.1.9). Catalysed by histidinol-phosphate aminotransferase: MAA_01617, MAA_05088.
8. L-Histidinol phosphate <=> L-Histidinol. L-Histidinol phosphate + H2O <=> L-Histidinol + Orthophosphate (R03013, EC 3.1.3.15). Catalysed by histidinol-phosphatase (PHP family): MAA_04845.
9. L-Histidinol <=> L-Histidinal. L-Histidinol + NAD+ <=> L-Histidinal + NADH + H+ (R03012, EC 1.1.1.23). Catalysed by phosphoribosyl-ATP pyrophosphohydrolase / phosphoribosyl-AMP cyclohydrolase / histidinol dehydrogenase: MAA_00713.
10. L-Histidinal <=> L-Histidine. L-Histidinal + H2O + NAD+ <=> L-Histidine + NADH + H+ (R01163, EC 1.1.1.23). Catalysed by phosphoribosyl-ATP pyrophosphohydrolase / phosphoribosyl-AMP cyclohydrolase / histidinol dehydrogenase: MAA_00713.

[Heme biosynthesis, animals and fungi, glycine => heme (module M00868, complete in this genome)]
1. Glycine <=> 5-Aminolevulinate. Succinyl-CoA + Glycine <=> 5-Aminolevulinate + CoA + CO2 (R00830, EC 2.3.1.37). Catalysed by 5-aminolevulinate synthase: MAA_05937.
2. 5-Aminolevulinate <=> Porphobilinogen. 2 5-Aminolevulinate <=> Porphobilinogen + 2 H2O (R00036, EC 4.2.1.24). Catalysed by porphobilinogen synthase: MAA_02933.
3. Porphobilinogen <=> Hydroxymethylbilane. 4 Porphobilinogen + H2O <=> Hydroxymethylbilane + 4 Ammonia (R00084, EC 2.5.1.61). Catalysed by hydroxymethylbilane synthase: MAA_01321.
4. Hydroxymethylbilane <=> Uroporphyrinogen III. Hydroxymethylbilane <=> Uroporphyrinogen III + H2O (R03165, EC 4.2.1.75). Catalysed by uroporphyrinogen-III synthase: MAA_04501.
5. Uroporphyrinogen III <=> Coproporphyrinogen III. Uroporphyrinogen III <=> Coproporphyrinogen III + 4 CO2 (R03197, EC 4.1.1.37). Catalysed by uroporphyrinogen decarboxylase: MAA_00242.
6. Coproporphyrinogen III <=> Protoporphyrinogen IX. Coproporphyrinogen III + Oxygen <=> Protoporphyrinogen IX + 2 CO2 + 2 H2O (R03220, EC 1.3.3.3). Catalysed by coproporphyrinogen III oxidase: MAA_02675.
7. Protoporphyrinogen IX <=> Protoporphyrin. Protoporphyrinogen IX + 3 Oxygen <=> Protoporphyrin + 3 Hydrogen peroxide (R03222, EC 1.3.3.4). Catalysed by protoporphyrinogen/coproporphyrinogen III oxidase: MAA_00165.
8. Protoporphyrin <=> Heme. Protoporphyrin + Fe2+ <=> Heme + 2 H+ (R00310, EC 4.98.1.1). Catalysed by protoporphyrin/coproporphyrin ferrochelatase: MAA_01144.

[Shikimate pathway, phosphoenolpyruvate + erythrose-4P => chorismate (module M00022, complete in this genome)]
1. Phosphoenolpyruvate + D-Erythrose 4-phosphate <=> 2-Dehydro-3-deoxy-D-arabino-heptonate 7-phosphate. Phosphoenolpyruvate + D-Erythrose 4-phosphate + H2O <=> 2-Dehydro-3-deoxy-D-arabino-heptonate 7-phosphate + Orthophosphate (R01826, EC 2.5.1.54). Catalysed by 3-deoxy-7-phosphoheptulonate synthase: MAA_00553, MAA_02348, MAA_04228.
2. 2-Dehydro-3-deoxy-D-arabino-heptonate 7-phosphate <=> 3-Dehydroquinate. 2-Dehydro-3-deoxy-D-arabino-heptonate 7-phosphate <=> 3-Dehydroquinate + Orthophosphate (R03083, EC 4.2.3.4). Catalysed by pentafunctional AROM polypeptide: MAA_05292.
3. 3-Dehydroquinate <=> 3-Dehydroshikimate. 3-Dehydroquinate <=> 3-Dehydroshikimate + H2O (R03084, EC 4.2.1.10). Catalysed by 3-dehydroquinate dehydratase I: MAA_08264; 3-dehydroquinate dehydratase II: MAA_07941; pentafunctional AROM polypeptide: MAA_05292.
4. 3-Dehydroshikimate <=> Shikimate. Shikimate + NADP+ <=> 3-Dehydroshikimate + NADPH + H+ (R02413, EC 1.1.1.25). Catalysed by pentafunctional AROM polypeptide: MAA_05292.
5. Shikimate <=> Shikimate 3-phosphate. ATP + Shikimate <=> ADP + Shikimate 3-phosphate (R02412, EC 2.7.1.71). Catalysed by pentafunctional AROM polypeptide: MAA_05292.
6. Shikimate 3-phosphate <=> 5-O-(1-Carboxyvinyl)-3-phosphoshikimate. Phosphoenolpyruvate + Shikimate 3-phosphate <=> Orthophosphate + 5-O-(1-Carboxyvinyl)-3-phosphoshikimate (R03460, EC 2.5.1.19). Catalysed by pentafunctional AROM polypeptide: MAA_05292.
7. 5-O-(1-Carboxyvinyl)-3-phosphoshikimate <=> Chorismate. 5-O-(1-Carboxyvinyl)-3-phosphoshikimate <=> Chorismate + Orthophosphate (R01714, EC 4.2.3.5). Catalysed by chorismate synthase: MAA_03485, MAA_08601.

[C5 isoprenoid biosynthesis, mevalonate pathway (module M00095, complete in this genome)]
1. Acetyl-CoA <=> Acetoacetyl-CoA. 2 Acetyl-CoA <=> CoA + Acetoacetyl-CoA (R00238, EC 2.3.1.16, 2.3.1.9). Catalysed by acetyl-CoA C-acetyltransferase: MAA_06480, MAA_08976; acetyl-CoA acyltransferase 1: MAA_02106, MAA_02373, MAA_05558.
2. Acetoacetyl-CoA + Acetyl-CoA <=> (S)-3-Hydroxy-3-methylglutaryl-CoA. (S)-3-Hydroxy-3-methylglutaryl-CoA + CoA <=> Acetyl-CoA + H2O + Acetoacetyl-CoA (R01978, EC 2.3.3.10). Catalysed by hydroxymethylglutaryl-CoA synthase: MAA_02019, MAA_06580.
3. (S)-3-Hydroxy-3-methylglutaryl-CoA <=> (R)-Mevalonate. (R)-Mevalonate + CoA + 2 NADP+ <=> (S)-3-Hydroxy-3-methylglutaryl-CoA + 2 NADPH + 2 H+ (R02082, EC 1.1.1.34). Catalysed by hydroxymethylglutaryl-CoA reductase (NADPH): MAA_05256.
4. (R)-Mevalonate <=> (R)-5-Phosphomevalonate. ATP + (R)-Mevalonate <=> ADP + (R)-5-Phosphomevalonate (R02245, EC 2.7.1.36). Catalysed by mevalonate kinase: MAA_06178, MAA_10072.
5. (R)-5-Phosphomevalonate <=> (R)-5-Diphosphomevalonate. ATP + (R)-5-Phosphomevalonate <=> ADP + (R)-5-Diphosphomevalonate (R03245, EC 2.7.4.2). Catalysed by phosphomevalonate kinase: MAA_06472.
6. (R)-5-Diphosphomevalonate <=> Isopentenyl diphosphate. ATP + (R)-5-Diphosphomevalonate <=> ADP + Orthophosphate + Isopentenyl diphosphate + CO2 (R01121, EC 4.1.1.33). Catalysed by diphosphomevalonate decarboxylase: MAA_05445.
7. Isopentenyl diphosphate <=> Dimethylallyl diphosphate (R01123, EC 5.3.3.2). Catalysed by isopentenyl-diphosphate Delta-isomerase: MAA_06452.

[Tryptophan biosynthesis, chorismate => tryptophan (module M00023, complete in this genome)]
1. Chorismate <=> Anthranilate. Chorismate + Ammonia <=> Anthranilate + Pyruvate + H2O (R00985, EC 4.1.3.27). Catalysed by anthranilate synthase component I: MAA_07645; anthranilate synthase / indole-3-glycerol phosphate synthase / phosphoribosylanthranilate isomerase: MAA_03495. Alternatively: Chorismate + L-Glutamine <=> Anthranilate + Pyruvate + L-Glutamate (R00986, EC 4.1.3.27). Catalysed by anthranilate synthase component I: MAA_07645; anthranilate synthase / indole-3-glycerol phosphate synthase / phosphoribosylanthranilate isomerase: MAA_03495.
2. Anthranilate <=> N-(5-Phospho-D-ribosyl)anthranilate. N-(5-Phospho-D-ribosyl)anthranilate + Diphosphate <=> Anthranilate + 5-Phospho-alpha-D-ribose 1-diphosphate (R01073, EC 2.4.2.18). Catalysed by anthranilate phosphoribosyltransferase: MAA_04124.
3. N-(5-Phospho-D-ribosyl)anthranilate <=> 1-(2-Carboxyphenylamino)-1-deoxy-D-ribulose 5-phosphate (R03509, EC 5.3.1.24). Catalysed by anthranilate synthase / indole-3-glycerol phosphate synthase / phosphoribosylanthranilate isomerase: MAA_03495.
4. 1-(2-Carboxyphenylamino)-1-deoxy-D-ribulose 5-phosphate <=> Indoleglycerol phosphate. 1-(2-Carboxyphenylamino)-1-deoxy-D-ribulose 5-phosphate <=> Indoleglycerol phosphate + CO2 + H2O (R03508, EC 4.1.1.48). Catalysed by anthranilate synthase / indole-3-glycerol phosphate synthase / phosphoribosylanthranilate isomerase: MAA_03495.
5. Indoleglycerol phosphate <=> L-Tryptophan. L-Serine + Indoleglycerol phosphate <=> L-Tryptophan + D-Glyceraldehyde 3-phosphate + H2O (R02722, EC 4.2.1.20). Catalysed by tryptophan synthase: MAA_02672.

[Glyoxylate cycle (module M00012, complete in this genome)]
1. Acetyl-CoA + Oxaloacetate <=> Citrate. Citrate + CoA <=> Acetyl-CoA + H2O + Oxaloacetate (R00351, EC 2.3.3.1, 2.3.3.5). Catalysed by citrate synthase: MAA_01022, MAA_01828, MAA_06270.
2. Citrate <=> cis-Aconitate. Citrate <=> cis-Aconitate + H2O (R01325, EC 4.2.1.3). Catalysed by aconitate hydratase: MAA_04449.
3. cis-Aconitate <=> Isocitrate. Isocitrate <=> cis-Aconitate + H2O (R01900, EC 4.2.1.3). Catalysed by aconitate hydratase: MAA_04449.
4. Isocitrate <=> Glyoxylate. Isocitrate <=> Succinate + Glyoxylate (R00479, EC 4.1.3.1). Catalysed by isocitrate/methylisocitrate lyase: MAA_01023, MAA_04402.
5. Acetyl-CoA + Glyoxylate <=> (S)-Malate. (S)-Malate + CoA <=> Acetyl-CoA + H2O + Glyoxylate (R00472, EC 2.3.3.9). Catalysed by malate synthase: MAA_07376.
6. (S)-Malate <=> Oxaloacetate. (S)-Malate + NAD+ <=> Oxaloacetate + NADH + H+ (R00342, EC 1.1.1.37). Catalysed by malate dehydrogenase: MAA_00516, MAA_05537.

[Threonine biosynthesis, aspartate => homoserine => threonine (module M00018, complete in this genome)]
1. L-Aspartate <=> 4-Phospho-L-aspartate. ATP + L-Aspartate <=> ADP + 4-Phospho-L-aspartate (R00480, EC 2.7.2.4). Catalysed by aspartate kinase: MAA_06807.
2. 4-Phospho-L-aspartate <=> L-Aspartate 4-semialdehyde. L-Aspartate 4-semialdehyde + Orthophosphate + NADP+ <=> 4-Phospho-L-aspartate + NADPH + H+ (R02291, EC 1.2.1.11). Catalysed by aspartate-semialdehyde dehydrogenase: MAA_07395.
3. L-Aspartate 4-semialdehyde <=> L-Homoserine. L-Homoserine + NAD+ <=> L-Aspartate 4-semialdehyde + NADH + H+ (R01773, EC 1.1.1.3). Catalysed by homoserine dehydrogenase: MAA_02046. Alternatively: L-Homoserine + NADP+ <=> L-Aspartate 4-semialdehyde + NADPH + H+ (R01775, EC 1.1.1.3). Catalysed by homoserine dehydrogenase: MAA_02046.
4. L-Homoserine <=> O-Phospho-L-homoserine. ATP + L-Homoserine <=> ADP + O-Phospho-L-homoserine (R01771, EC 2.7.1.39). Catalysed by homoserine kinase: MAA_03125.
5. O-Phospho-L-homoserine <=> L-Threonine. O-Phospho-L-homoserine + H2O <=> L-Threonine + Orthophosphate (R01466, EC 4.2.3.1). Catalysed by threonine synthase: MAA_02603.

[Paspaline biosynthesis, geranylgeranyl-PP + indoleglycerol phosphate => paspaline (module M00661, complete in this genome)]
1. Geranylgeranyl diphosphate + Indoleglycerol phosphate <=> 3-Geranylgeranylindole. Geranylgeranyl diphosphate + Indoleglycerol phosphate <=> 3-Geranylgeranylindole + D-Glyceraldehyde 3-phosphate + Diphosphate (R10349). Catalysed by geranylgeranyldiphosphate transferase: MAA_00080.
2. 3-Geranylgeranylindole <=> 10,11-Epoxy-3-geranylgeranylindole. 3-Geranylgeranylindole + Oxygen + NADPH + H+ <=> 10,11-Epoxy-3-geranylgeranylindole + NADP+ + H2O (R10350, EC 1.14.13.-). Catalysed by FAD dependent monooxygenase: MAA_00078, MAA_07499.
3. 10,11-Epoxy-3-geranylgeranylindole <=> Emindole SB (R10352). Catalysed by paspaline synthase: MAA_00081.
4. Emindole SB <=> 14,15-Epoxyemindole SB. Emindole SB + Oxygen + NADPH + H+ <=> 14,15-Epoxyemindole SB + NADP+ + H2O (R10351, EC 1.14.13.-). Catalysed by FAD dependent monooxygenase: MAA_00078, MAA_07499.
5. 14,15-Epoxyemindole SB <=> Paspaline (R10353). Catalysed by paspaline synthase: MAA_00081.

[Leucine biosynthesis, 2-oxoisovalerate => 2-oxoisocaproate (module M00432, complete in this genome)]
1. 3-Methyl-2-oxobutanoic acid + Acetyl-CoA <=> alpha-Isopropylmalate. alpha-Isopropylmalate + CoA <=> Acetyl-CoA + 3-Methyl-2-oxobutanoic acid + H2O (R01213, EC 2.3.3.13). Catalysed by 2-isopropylmalate synthase: MAA_00163.
2. alpha-Isopropylmalate <=> (2R,3S)-3-Isopropylmalate. alpha-Isopropylmalate <=> 2-Isopropylmaleate + H2O (R03968, EC 4.2.1.33). Catalysed by 3-isopropylmalate dehydratase: MAA_10405. Then: (2R,3S)-3-Isopropylmalate <=> 2-Isopropylmaleate + H2O (R04001, EC 4.2.1.33). Catalysed by 3-isopropylmalate dehydratase: MAA_10405.
3. (2R,3S)-3-Isopropylmalate => 4-Methyl-2-oxopentanoate. (2R,3S)-3-Isopropylmalate + NAD+ <=> (2S)-2-Isopropyl-3-oxosuccinate + NADH + H+ (R04426, EC 1.1.1.85). Catalysed by 3-isopropylmalate dehydrogenase: MAA_03805, MAA_07066. Then: 4-Methyl-2-oxopentanoate + CO2 <=> (2S)-2-Isopropyl-3-oxosuccinate (R01652). Non-enzymatic.

[Phenylalanine biosynthesis, chorismate => phenylpyruvate => phenylalanine (module M00024, complete in this genome)]
1. Chorismate <=> Prephenate (R01715, EC 5.4.99.5). Catalysed by chorismate mutase: MAA_01262, MAA_01612.
2. Prephenate <=> Phenylpyruvate. Prephenate <=> Phenylpyruvate + H2O + CO2 (R01373, EC 4.2.1.51). Catalysed by prephenate dehydratase: MAA_03530.
3. Phenylpyruvate <=> L-Phenylalanine. L-Phenylalanine + 2-Oxoglutarate <=> Phenylpyruvate + L-Glutamate (R00694, EC 2.6.1.1, 2.6.1.5, 2.6.1.57, 2.6.1.9). Catalysed by histidinol-phosphate aminotransferase: MAA_01617, MAA_05088; aromatic amino acid aminotransferase I / 2-aminoadipate transaminase: MAA_00168; aspartate aminotransferase, cytoplasmic: MAA_06467; aspartate aminotransferase, mitochondrial: MAA_02669.

[C10-C20 isoprenoid biosynthesis, non-plant eukaryotes (module M00367, complete in this genome)]
1. Dimethylallyl diphosphate + Isopentenyl diphosphate <=> Geranyl diphosphate. Dimethylallyl diphosphate + Isopentenyl diphosphate <=> Diphosphate + Geranyl diphosphate (R01658, EC 2.5.1.1). Catalysed by farnesyl diphosphate synthase: MAA_08707, MAA_09171; geranylgeranyl diphosphate synthase, type III: MAA_00082, MAA_03020, MAA_07498.
2. Geranyl diphosphate + Isopentenyl diphosphate <=> trans,trans-Farnesyl diphosphate. Geranyl diphosphate + Isopentenyl diphosphate <=> Diphosphate + trans,trans-Farnesyl diphosphate (R02003, EC 2.5.1.10). Catalysed by farnesyl diphosphate synthase: MAA_08707, MAA_09171; geranylgeranyl diphosphate synthase, type III: MAA_00082, MAA_03020, MAA_07498.
3. trans,trans-Farnesyl diphosphate + Isopentenyl diphosphate <=> Geranylgeranyl diphosphate. trans,trans-Farnesyl diphosphate + Isopentenyl diphosphate <=> Diphosphate + Geranylgeranyl diphosphate (R02061, EC 2.5.1.29). Catalysed by geranylgeranyl diphosphate synthase, type III: MAA_00082, MAA_03020, MAA_07498.

[Chanoclavine aldehyde biosynthesis, tryptophan => chanoclavine-I aldehyde (module M00963, complete in this genome)]
1. L-Tryptophan <=> 4-(3-Methylbut-2-enyl)-L-tryptophan. Dimethylallyl diphosphate + L-Tryptophan <=> Diphosphate + 4-(3-Methylbut-2-enyl)-L-tryptophan (R01657, EC 2.5.1.34). Catalysed by tryptophan 4-dimethylallyltransferase: MAA_06736.
2. 4-(3-Methylbut-2-enyl)-L-tryptophan <=> 4-Dimethylallyl-L-abrine. 4-(3-Methylbut-2-enyl)-L-tryptophan + S-Adenosyl-L-methionine <=> 4-Dimethylallyl-L-abrine + S-Adenosyl-L-homocysteine (R10166, EC 2.1.1.261). Catalysed by 4-dimethylallyltryptophan N-methyltransferase: MAA_06738.
3. 4-Dimethylallyl-L-abrine => Chanoclavine-I. Reaction R12104. No gene is listed for this step.
4. Chanoclavine-I <=> Chanoclavine-I aldehyde. Chanoclavine-I + NAD+ <=> Chanoclavine-I aldehyde + NADH + H+ (R10128, EC 1.1.1.332). Catalysed by chanoclavine-I dehydrogenase: MAA_06739.

[Ferricrocin biosynthesis, ornithine => ferricrocin (module M01070, complete in this genome)]
1. L-Ornithine => N5-Hydroxy-L-ornithine. L-Ornithine + NADPH + H+ + Oxygen <=> N5-Hydroxy-L-ornithine + NADP+ + H2O (R10789, EC 1.14.13.195, 1.14.13.196). Catalysed by L-ornithine N5-monooxygenase: MAA_01891.
2. N5-Hydroxy-L-ornithine => N5-Acetyl-N5-hydroxy-L-ornithine. N5-Hydroxy-L-ornithine + Acetyl-CoA <=> N5-Acetyl-N5-hydroxy-L-ornithine + CoA (R13749, EC 2.3.1.-). Catalysed by N5-hydroxyornithine acetyltransferase: MAA_05442.
3. N5-Acetyl-N5-hydroxy-L-ornithine => Ferricrocin. 3 N5-Acetyl-N5-hydroxy-L-ornithine + 2 Glycine + L-Serine <=> Ferricrocin (R13750). Catalysed by ferricrocin synthase: MAA_01890.

[Heme biosynthesis, plants and bacteria, glutamate => heme (module M00121, partly present)]
1. L-Glutamate <=> L-Glutamyl-tRNA(Glu). tRNA(Glu) + L-Glutamate + ATP <=> L-Glutamyl-tRNA(Glu) + Diphosphate + AMP (R05578, EC 6.1.1.17). Catalysed by glutamyl-tRNA synthetase: MAA_02496, MAA_06184, MAA_10320.
2. L-Glutamyl-tRNA(Glu) <=> (S)-4-Amino-5-oxopentanoate. Reaction R04109. No gene is listed for this step.
3. (S)-4-Amino-5-oxopentanoate <=> 5-Aminolevulinate. 5-Aminolevulinate <=> (S)-4-Amino-5-oxopentanoate (R02272, EC 5.4.3.8). Catalysed by glutamate-1-semialdehyde 2,1-aminomutase: MAA_03888.
4. 5-Aminolevulinate <=> Porphobilinogen. Reaction R00036 (MAA_02933), as in step 2 of module M00868.
5. Porphobilinogen <=> Hydroxymethylbilane. Reaction R00084 (MAA_01321), as in step 3 of module M00868.
6. Hydroxymethylbilane <=> Uroporphyrinogen III. Reaction R03165 (MAA_04501), as in step 4 of module M00868.
7. Uroporphyrinogen III <=> Coproporphyrinogen III. Reaction R03197 (MAA_00242), as in step 5 of module M00868.
8. Coproporphyrinogen III <=> Protoporphyrinogen IX. Reaction R03220 (MAA_02675), as in step 6 of module M00868.
9. Protoporphyrinogen IX <=> Protoporphyrin. Reaction R03222 (MAA_00165), as in step 7 of module M00868.
10. Protoporphyrin <=> Heme. Reaction R00310 (MAA_01144), as in step 8 of module M00868.

[Photorespiration (module M00532, partly present)]
1. D-Ribulose 1,5-bisphosphate <=> 2-Phosphoglycolate + 3-Phospho-D-glycerate. Reaction R03140. No gene is listed for this step.
2. 2-Phosphoglycolate <=> Glycolate. Reaction R01334. No gene is listed for this step.
3. Glycolate + Oxygen <=> Glyoxylate + Hydrogen peroxide (R00475, EC 1.1.3.15). Catalysed by (S)-2-hydroxy-acid oxidase: MAA_09404.
4. Hydrogen peroxide <=> Oxygen. 2 Hydrogen peroxide <=> Oxygen + 2 H2O (R00009, EC 1.11.1.6). Catalysed by catalase: MAA_01261, MAA_05543, MAA_05785, MAA_05879, MAA_06740, MAA_10436.
5. From the product of step 3: Glyoxylate + L-Glutamate <=> 2-Oxoglutarate + Glycine. Glycine + 2-Oxoglutarate <=> Glyoxylate + L-Glutamate (R00372, EC 2.6.1.44). Catalysed by alanine-glyoxylate transaminase / serine-glyoxylate transaminase / serine-pyruvate transaminase: MAA_02574.
Alternative to step 5: Glyoxylate => Glycine. L-Alanine + Glyoxylate <=> Pyruvate + Glycine (R00369, EC 2.6.1.44). Catalysed by alanine-glyoxylate transaminase / serine-glyoxylate transaminase / serine-pyruvate transaminase: MAA_02574.
6. Glycine <=> L-Serine. 5,10-Methylenetetrahydrofolate + Glycine + H2O <=> Tetrahydrofolate + L-Serine (R00945, EC 2.1.2.1). Catalysed by glycine hydroxymethyltransferase: MAA_04595, MAA_08242.
7. L-Serine + Glyoxylate <=> Hydroxypyruvate + Glycine (R00588, EC 2.6.1.45). Catalysed by alanine-glyoxylate transaminase / serine-glyoxylate transaminase / serine-pyruvate transaminase: MAA_02574.
8. Hydroxypyruvate <=> D-Glycerate. D-Glycerate + NAD+ <=> Hydroxypyruvate + NADH + H+ (R01388, EC 1.1.1.26). Catalysed by glyoxylate reductase: MAA_03375, MAA_04968.
9. D-Glycerate <=> 3-Phospho-D-glycerate. ATP + D-Glycerate <=> ADP + 3-Phospho-D-glycerate (R01514, EC 2.7.1.31). Catalysed by D-glycerate 3-kinase: MAA_05119.
10. From the product of step 7: Glycine <=> Ammonia. Glycine + Tetrahydrofolate + NAD+ <=> 5,10-Methylenetetrahydrofolate + Ammonia + CO2 + NADH + H+ (R01221, EC 1.4.1.27). Catalysed by glycine cleavage system P protein (glycine dehydrogenase): MAA_08431; dihydrolipoyl dehydrogenase: MAA_04490; glycine cleavage system T protein (aminomethyltransferase): MAA_04008; glycine cleavage system H protein: MAA_01320.

[C5 isoprenoid biosynthesis, mevalonate pathway, archaea (module M00849, partly present)]
1. Acetyl-CoA <=> Acetoacetyl-CoA. Reaction R00238 (MAA_06480, MAA_08976, MAA_02106, MAA_02373, MAA_05558), as in step 1 of module M00095.
2. Acetoacetyl-CoA + Acetyl-CoA <=> (S)-3-Hydroxy-3-methylglutaryl-CoA. Reaction R01978 (MAA_02019, MAA_06580), as in step 2 of module M00095.
3. (S)-3-Hydroxy-3-methylglutaryl-CoA <=> (R)-Mevalonate. Reaction R02082 (MAA_05256), as in step 3 of module M00095.
4. (R)-Mevalonate <=> (R)-5-Phosphomevalonate. Reaction R02245 (MAA_06178, MAA_10072), as in step 4 of module M00095.
5. (R)-5-Phosphomevalonate <=> trans-Anhydromevalonate 5-phosphate. Reaction R12894. No gene is listed for this step.
6. trans-Anhydromevalonate 5-phosphate <=> Isopentenyl phosphate. trans-Anhydromevalonate 5-phosphate <=> Isopentenyl phosphate + CO2 (R12895, EC 4.1.1.126). Catalysed by flavin prenyltransferase: MAA_01632, MAA_06753.
7. From the product of step 3: (R)-Mevalonate <=> (R)-Mevalonate 3-phosphate. Reaction R10779. No gene is listed for this step.
8. (R)-Mevalonate 3-phosphate <=> (R)-Mevalonate 3,5-bisphosphate. Reaction R10780. No gene is listed for this step.
9. (R)-Mevalonate 3,5-bisphosphate <=> Isopentenyl phosphate. Reaction R10781. No gene is listed for this step.
10. Isopentenyl phosphate <=> Isopentenyl diphosphate. ATP + Isopentenyl phosphate <=> ADP + Isopentenyl diphosphate (R10093, EC 2.7.4.26). Catalysed by isopentenyl phosphate kinase: MAA_09148.
11. Isopentenyl diphosphate <=> Dimethylallyl diphosphate. Reaction R01123 (MAA_06452), as in step 7 of module M00095.

[Riboflavin biosynthesis, plants and bacteria, GTP => riboflavin/FMN/FAD (module M00125, partly present)]
1. GTP <=> 2,5-Diamino-6-(5-phospho-D-ribosylamino)pyrimidin-4(3H)-one. GTP + 4 H2O <=> Formate + 2,5-Diamino-6-(5-phospho-D-ribosylamino)pyrimidin-4(3H)-one + 2 Orthophosphate (R00425, EC 3.5.4.25). Catalysed by GTP cyclohydrolase II: MAA_08035.
2. 2,5-Diamino-6-(5-phospho-D-ribosylamino)pyrimidin-4(3H)-one <=> 5-Amino-6-(5'-phosphoribosylamino)uracil. Reaction R03459. No gene is listed for this step.
3. 5-Amino-6-(5'-phosphoribosylamino)uracil <=> 5-Amino-6-(5'-phospho-D-ribitylamino)uracil. Reaction R03458. No gene is listed for this step.
4. 5-Amino-6-(5'-phospho-D-ribitylamino)uracil <=> 5-Amino-6-(1-D-ribitylamino)uracil. Reaction R07280. No gene is listed for this step.
5. New starting compound: D-Ribulose 5-phosphate <=> L-3,4-Dihydroxybutan-2-one 4-phosphate. D-Ribulose 5-phosphate <=> L-3,4-Dihydroxybutan-2-one 4-phosphate + Formate (R07281, EC 4.1.99.12). Catalysed by 3,4-dihydroxy 2-butanone 4-phosphate synthase: MAA_02254.
6. 5-Amino-6-(1-D-ribitylamino)uracil + L-3,4-Dihydroxybutan-2-one 4-phosphate <=> 6,7-Dimethyl-8-(D-ribityl)lumazine. 5-Amino-6-(1-D-ribitylamino)uracil + L-3,4-Dihydroxybutan-2-one 4-phosphate <=> 6,7-Dimethyl-8-(D-ribityl)lumazine + 2 H2O + Orthophosphate (R04457, EC 2.5.1.78). Catalysed by 6,7-dimethyl-8-ribityllumazine synthase: MAA_04020.
7. 6,7-Dimethyl-8-(D-ribityl)lumazine <=> Riboflavin. 2 6,7-Dimethyl-8-(D-ribityl)lumazine <=> Riboflavin + 5-Amino-6-(1-D-ribitylamino)uracil (R00066, EC 2.5.1.9). Catalysed by riboflavin synthase: MAA_03932.
8. Riboflavin <=> FMN. ATP + Riboflavin <=> ADP + FMN (R00549, EC 2.7.1.26). Catalysed by riboflavin kinase: MAA_02193.
9. FMN <=> FAD. ATP + FMN <=> Diphosphate + FAD (R00161, EC 2.7.7.2). Catalysed by FAD synthetase: MAA_08930.

[Siroheme biosynthesis, glutamyl-tRNA => siroheme (module M00846, partly present)]
1. L-Glutamyl-tRNA(Glu) <=> (S)-4-Amino-5-oxopentanoate. Reaction R04109. No gene is listed for this step.
2. (S)-4-Amino-5-oxopentanoate <=> 5-Aminolevulinate. Reaction R02272 (MAA_03888), as in step 3 of module M00121.
3. 5-Aminolevulinate <=> Porphobilinogen. Reaction R00036 (MAA_02933), as in step 2 of module M00868.
4. Porphobilinogen <=> Hydroxymethylbilane. Reaction R00084 (MAA_01321), as in step 3 of module M00868.
5. Hydroxymethylbilane <=> Uroporphyrinogen III. Reaction R03165 (MAA_04501), as in step 4 of module M00868.
6. Uroporphyrinogen III <=> Precorrin 2. Reaction R03194. No gene is listed for this step.
7. Precorrin 2 <=> Sirohydrochlorin. Precorrin 2 + NAD+ <=> Sirohydrochlorin + NADH + H+ (R03947, EC 1.3.1.76). Catalysed by precorrin-2 dehydrogenase / sirohydrochlorin ferrochelatase: MAA_02805.
8. Sirohydrochlorin <=> Siroheme. Siroheme + 2 H+ <=> Fe2+ + Sirohydrochlorin (R02864, EC 4.99.1.4). Catalysed by precorrin-2 dehydrogenase / sirohydrochlorin ferrochelatase: MAA_02805.

[Ornithine-ammonia cycle (module M00978, partly present)]
1. Ammonia <=> L-Glutamine. ATP + L-Glutamate + Ammonia <=> ADP + Orthophosphate + L-Glutamine (R00253, EC 6.3.1.2). Catalysed by glutamine synthetase: MAA_01025, MAA_05625.
2. L-Glutamine <=> Carbamoyl phosphate. 2 ATP + L-Glutamine + HCO3- + H2O <=> 2 ADP + Orthophosphate + L-Glutamate + Carbamoyl phosphate (R00575, EC 6.3.5.5). Catalysed by carbamoyl-phosphate synthase large subunit: MAA_07221; carbamoyl-phosphate synthase small subunit: MAA_01241; carbamoyl-phosphate synthase / aspartate carbamoyltransferase: MAA_06517.
3. Carbamoyl phosphate <=> L-Citrulline. Carbamoyl phosphate + L-Ornithine <=> Orthophosphate + L-Citrulline (R01398, EC 2.1.3.3). Catalysed by ornithine carbamoyltransferase: MAA_07651.
4. L-Citrulline <=> N-(L-Arginino)succinate. ATP + L-Citrulline + L-Aspartate <=> AMP + Diphosphate + N-(L-Arginino)succinate (R01954, EC 6.3.4.5). Catalysed by argininosuccinate synthase: MAA_00689, MAA_01078, MAA_09345.
5. N-(L-Arginino)succinate <=> L-Arginine. N-(L-Arginino)succinate <=> Fumarate + L-Arginine (R01086, EC 4.3.2.1). Catalysed by argininosuccinate lyase: MAA_03054, MAA_05412.
6. L-Arginine <=> CO2 + Ammonia. Reaction R13308. No gene is listed for this step.
